AGORA2 Enterococcus faecalis B2488: Arginine and proline metabolism
Organism: Enterococcus faecalis B2488
14 reactions and 18 genes.

reaction | equation | compartment | EC | gene rule | PMID
5DOAN: 5-deoxyadenosine nuclosidase | 5-Deoxyadenosine + Water -> 5-deoxyribose + Adenine | cytosol | - | - | -
ADMDC: Adenosylmethionine Decarboxylase | S-Adenosyl-L-methionine + proton -> S-Adenosylmethioninamine + Carbon dioxide | cytosol | 4.1.1.50 | - | -
AGMD: Agmantine deiminase | agmatinium(2+) + Water -> N-Carbamoylputrescine + Ammonium | cytosol | 3.5.3.12 | S9W_RS07760 | -
ARGDA: Arginine deiminase | L-arginine + Water -> L-citrulline + Ammonium | cytosol | 3.5.3.6 | S9W_RS04775 | -
CBMKr: Carbamate kinase | ATP + Carbon dioxide + Ammonium <-> ADP + Carbamoyl phosphate + 2 proton | cytosol | 2.7.2.2 | S9W_RS07765 or S9W_RS16230 or S9W_RS06100 | -
EHGLAT: L-Erythro-4-Hydroxyglutamate:2-Oxoglutarate Aminotransferase | 2-Oxoglutarate + erythro-4-hydroxy-L-glutamate(1-) -> 4-hydroxy-2-oxoglutarate(2-) + L-glutamate | cytosol | 2.6.1.1 | S9W_RS15445 or S9W_RS04840 or S9W_RS08475 | -
DDPGA: 2-dehydro-3-deoxy-phosphogluconate aldolase | 4-hydroxy-2-oxoglutarate(2-) <-> glyoxylate + Pyruvate | cytosol | 4.1.2.14 | (S9W_RS18685 or S9W_RS15185 or S9W_RS06275) and (S9W_RS06275 or S9W_RS15185 or S9W_RS18685) | -
GLU5K: glutamate 5-kinase | ATP + L-glutamate -> ADP + L-Glutamate 5-phosphate | cytosol | 2.7.2.11 | 1157357.3.80.peg | -
G5SDr: Glutamate-5-semialdehyde dehydrogenase, reversible | L-Glutamate 5-phosphate + proton + Nicotinamide adenine dinucleotide phosphate - reduced <-> L-Glutamate 5-semialdehyde + Nicotinamide adenine dinucleotide phosphate + hydrogenphosphate | cytosol | 1.2.1.41 | 1157357.3.79.peg | -
ORNTAC: ornithine transacetylase | N(2)-acetyl-L-ornithine + L-glutamate <-> N-acetyl-L-glutamate(2-) + Ornithine | cytosol | 2.3.1.35 | 1157357.3.2370_17.peg or 1157357.3.3011_17.peg | -
ORNTA: ornithine transaminase | 2-Oxoglutarate + Ornithine -> L-Glutamate 5-semialdehyde + L-glutamate | cytosol | 2.6.1.13 | - | -
MTAN: methylthioadenosine nucleosidase | 5-Methylthioadenosine + Water -> 5-Methylthio-D-ribose + Adenine | cytosol | 3.2.2.16 | S9W_RS16780 and S9W_RS16780 | -
P5CRyr: L-ProlineNADP+ 5-oxidoreductase | Nicotinamide adenine dinucleotide phosphate + L-proline <-> 1-Pyrroline-5-carboxylate + 2 proton + Nicotinamide adenine dinucleotide phosphate - reduced | cytosol | 1.5.1.2 | S9W_RS08815 or S9W_RS15675 | -
PRO1x: L-ProlineNAD+ 5-Oxidoreductase | Nicotinamide adenine dinucleotide + L-proline -> 1-Pyrroline-5-carboxylate + 2 proton + Nicotinamide adenine dinucleotide - reduced | cytosol | 1.5.1.2, 1.5.99.8 | S9W_RS15675 or S9W_RS08815 | -

Genes: S9W_RS07760, S9W_RS04775, S9W_RS07765, S9W_RS16230, S9W_RS06100, S9W_RS18685, S9W_RS15185, S9W_RS06275, S9W_RS15445, S9W_RS04840, S9W_RS08475, 1157357.3.79.peg, 1157357.3.80.peg, S9W_RS16780, 1157357.3.2370_17.peg, 1157357.3.3011_17.peg, S9W_RS08815, S9W_RS15675